One subsystem of 1041522.3 (emmamglass/ProbioticsAndWomensHealth), a genome-scale metabolic model of Mycobacterium colombiense CECT 3035: 10 reactions and 19 genes.
The model file names no subsystems; reactions are grouped by the subsystem or pathway that their identifiers have in BiGG, VMH, KEGG or MetaCyc, so a group may be only a fragment of its pathway.
The model names genes by KEGG entries, such as lic:LIC_11586. These are probably homologs, not this organism's own genes.

- Chloral hydrate + NADH + H+ ⇌ Trichloroethanol + H2O + NAD in the cytosol. Trichloroethanol:NAD+ oxidoreductase (EC 1.1.1.1), encoded by mter:4434518_03589 or lic:LIC_11586 or bxe:Bxe_C1266 or bts:Btus_1061 or gpo:GPOL_c28920 or mir:OCQ_50400 or mit:OCO_26870 or mpa:MAP_1613c or bmd:BMD_3612 or toy:FO059_07865 or mkn:MKAN_07995 or mdx:BTO20_12475 or mit:OCO_05980 or msm:MSMEG_6616 or mmal:CKJ54_09185 or bde:BDP_1109 or lfu:HR49_11570 or rpb:RPB_1148.
- Bromobenzene-3,4-oxide + H2O ⇌ Bromobenzene-3,4-dihydrodiol in the cytosol. bromobenzene-3,4-oxide hydrolase (EC 3.3.2.9), encoded by fal:FRAAL3740.
- (1R,2S)-Naphthalene epoxide + H2O ⇌ trans-1,2-Dihydronaphthalene-1,2-diol in the cytosol. (1R,2S)-naphthalene 1,2-oxide hydrolase (EC 3.3.2.9), encoded by fal:FRAAL3740.
- 2,3-Epoxyaflatoxin B1 + H2O ⇌ Aflatoxin B1 diol in the cytosol. epoxide hydrolase (EC 3.3.2.9), encoded by fal:FRAAL3740.
- 1a,11b-Dihydro-4,9-dimethylbenz[a]anthra[3,4-b]oxirene + H2O ⇌ trans-3,4-Dihydro-3,4-dihydroxy-7,12-dimethylbenz[a]anthracene in the cytosol. microsomal epoxide hydrolase (EC 3.3.2.9), encoded by fal:FRAAL3740.
- (1S,2R)-Naphthalene epoxide + H2O ⇌ 1,2-Dihydronaphthalene-1,2-diol in the cytosol. (1S,2R)-naphthalene 1,2-oxide hydrolase (EC 3.3.2.9), encoded by fal:FRAAL3740.
- Benzo[a]pyrene-7,8-oxide + H2O ⇌ Benzo[a]pyrene-cis-7,8-dihydrodiol in the cytosol. benzo[a]pyrene-7,8-oxide hydrolase (EC 3.3.2.9), encoded by fal:FRAAL3740.
- 1-Nitronaphthalene-5,6-oxide + H2O ⇌ 1,2-Dihydro-5-nitro-1,2-naphthalenediol in the cytosol. 1-nitronaphthalene-5,6-oxide hydrolase (EC 3.3.2.9), encoded by fal:FRAAL3740.
- 7,12-Dimethylbenz[a]anthracene 5,6-oxide + H2O ⇌ trans-5,6-Dihydro-5,6-dihydroxy-7,12-dimethylbenz[a]anthracene in the cytosol. microsomal epoxide hydrolase (EC 3.3.2.9), encoded by fal:FRAAL3740.
- Bromobenzene-2,3-oxide + H2O ⇌ Bromobenzene-2,3-dihydrodiol in the cytosol. bromobenzene-2,3-oxide hydrolase (EC 3.3.2.9), encoded by fal:FRAAL3740.

Genes: mter:4434518_03589, lic:LIC_11586, bxe:Bxe_C1266, bts:Btus_1061, gpo:GPOL_c28920, mir:OCQ_50400, mit:OCO_26870, mpa:MAP_1613c, bmd:BMD_3612, toy:FO059_07865, mkn:MKAN_07995, mdx:BTO20_12475, mit:OCO_05980, msm:MSMEG_6616, mmal:CKJ54_09185, bde:BDP_1109, lfu:HR49_11570, rpb:RPB_1148, fal:FRAAL3740

Subsystem: Metabolism of xenobiotics by cytochrome P450